One subsystem of bin.57 (ParkinsonLab/Chicken_microbiome), a genome-scale metabolic model of an organism or community that the file does not name: 4 reactions and 1 gene.

reaction | equation | compartment | EC | gene rule | PMID
D-glucose-6-phosphate aldose-ketose-isomerase | D-glucose-6-phosphate <-> D-fructose-6-phosphate | cytosol | 5.3.1.9 | k141_842883_1150_5 | -
beta-D-Glucose 6-phosphate ketol-isomerase | beta-D-Glucose 6-phosphate <-> D-fructose-6-phosphate | cytosol | 5.3.1.9 | k141_842883_1150_5 | -
alpha-D-Glucose 6-phosphate ketol-isomerase | D-glucose-6-phosphate <-> beta-D-Glucose 6-phosphate | cytosol | 5.3.1.9 | k141_842883_1150_5 | -
alpha-D-Glucose 6-phosphate ketol-isomerase | 6-O-phosphonato-alpha-D-glucopyranose <-> 6-O-phosphonato-beta-D-fructofuranose | cytosol | 5.3.1.9 | k141_842883_1150_5 | -

Subsystem: formaldehyde oxidation I